# Carbon fixation in photosynthetic organisms - Vibrio sp. D3
KEGG pathway vii00710
Organism: Vibrio sp. D3 (Prokaryotes > Bacteria > other Gammaproteobacteria > Vibrio)
Genes are placed on KEGG's reference pathway by orthology. The organism may not use every step.
Only part of this genome's gene assignments is listed here.
Class: Metabolism > Energy metabolism

## CAM (Crassulacean acid metabolism), dark (module M00168, complete in this genome)
1) Phosphoenolpyruvate + CO2 => Oxaloacetate. Orthophosphate + Oxaloacetate <=> H2O + Phosphoenolpyruvate + CO2 (R00345, EC 4.1.1.31). Catalysed by phosphoenolpyruvate carboxylase: ppc (ACHFJ9_21470).
2) Oxaloacetate => (S)-Malate. (S)-Malate + NAD+ <=> Oxaloacetate + NADH + H+ (R00342, EC 1.1.1.37). Catalysed by malate dehydrogenase: mdh (ACHFJ9_09615).

## Reductive pentose phosphate cycle (Calvin cycle) (module M00165, partly present)
1) CO2 + D-Ribulose 1,5-bisphosphate => 3-Phospho-D-glycerate. Reaction R00024.
2) 3-Phospho-D-glycerate => 3-Phospho-D-glyceroyl phosphate. Reaction R01512.
3) 3-Phospho-D-glyceroyl phosphate => D-Glyceraldehyde 3-phosphate. Reaction R01061 or R01063.
4) D-Glyceraldehyde 3-phosphate <=> Glycerone phosphate (R01015, EC 5.3.1.1). Catalysed by triosephosphate isomerase (TIM): tpiA (ACHFJ9_09205).
5) D-Glyceraldehyde 3-phosphate + Glycerone phosphate => D-Fructose 1,6-bisphosphate. D-Fructose 1,6-bisphosphate <=> Glycerone phosphate + D-Glyceraldehyde 3-phosphate (R01068, EC 4.1.2.13). Catalysed by fructose-bisphosphate aldolase, class II: fbaA (ACHFJ9_20425).
6) D-Fructose 1,6-bisphosphate => D-Fructose 6-phosphate. D-Fructose 1,6-bisphosphate + H2O <=> D-Fructose 6-phosphate + Orthophosphate (R00762, EC 3.1.3.11). Catalysed by fructose-1,6-bisphosphatase II: glpX (ACHFJ9_09235); fructose-1,6-bisphosphatase I: fbp (ACHFJ9_09555).
7) D-Fructose 6-phosphate + D-Glyceraldehyde 3-phosphate <=> D-Erythrose 4-phosphate + D-Xylulose 5-phosphate (R01067, EC 2.2.1.1). Catalysed by transketolase: tkt (ACHFJ9_02725), tkt (ACHFJ9_20450).
8) D-Erythrose 4-phosphate + Glycerone phosphate => Sedoheptulose 1,7-bisphosphate. Sedoheptulose 1,7-bisphosphate <=> Glycerone phosphate + D-Erythrose 4-phosphate (R01829, EC 4.1.2.13). Catalysed by fructose-bisphosphate aldolase, class II: fbaA.
9) From the product of step 7: D-Erythrose 4-phosphate + D-Fructose 6-phosphate => Sedoheptulose 7-phosphate + D-Glyceraldehyde 3-phosphate. Sedoheptulose 7-phosphate + D-Glyceraldehyde 3-phosphate <=> D-Erythrose 4-phosphate + D-Fructose 6-phosphate (R08575, EC 2.2.1.2). Catalysed by transaldolase: tal (ACHFJ9_02720).
10) From the product of step 8: Sedoheptulose 1,7-bisphosphate => Sedoheptulose 7-phosphate. Reaction R01845.
11) Sedoheptulose 7-phosphate + D-Glyceraldehyde 3-phosphate <=> D-Ribose 5-phosphate + D-Xylulose 5-phosphate (R01641, EC 2.2.1.1). Catalysed by transketolase: tkt.
12) D-Ribose 5-phosphate <=> D-Ribulose 5-phosphate (R01056, EC 5.3.1.6). Catalysed by ribose 5-phosphate isomerase A: rpiA (ACHFJ9_20390).
13) From the product of step 11: D-Xylulose 5-phosphate => D-Ribulose 5-phosphate. Reaction R01529.
14) D-Ribulose 5-phosphate => D-Ribulose 1,5-bisphosphate. Reaction R01523.

## Further reactions
  Oxaloacetate => Phosphoenolpyruvate. ATP + Oxaloacetate <=> ADP + Phosphoenolpyruvate + CO2 (R00341, EC 4.1.1.49). Catalysed by phosphoenolpyruvate carboxykinase (ATP): pckA (ACHFJ9_08695).

## Modules complete in this genome
  CAM (Crassulacean acid metabolism), dark (M00168)
